pcSecPichia_NG (edkerk/pcSecYeastSpecies): Reactions with no subsystem (part 85 of 116)
Organism: Komagataella phaffii GS115
18053 reactions and 849 genes.

15661. r_PAS_chr2-2_0039_peptide_translation
   2198 H2O + 1099 ATP + 1099 GTP + 33 L-Tyrosyl-tRNA(Tyr) + 26 L-Alanyl-tRNA(Ala) + 16 L-Arginyl-tRNA(Arg) + 27 L-Asparaginyl-tRNA(Asn) + 11 L-Cysteinyl-tRNA(Cys) + 16 L-Glutaminyl-tRNA(Gln) + 23 Glycyl-tRNA(Gly) + 19 L-Histidyl-tRNA(His) + 44 L-Isoleucyl-tRNA(Ile) + 62 L-Leucyl-tRNA(Leu) + 20 L-Lysine-tRNA (Lys) + 13 L-Methionyl-tRNA (Met) + 54 L-Phenylalanyl-tRNA(Phe) + 23 L-Prolyl-tRNA(Pro) + 38 L-Seryl-tRNA(Ser) + 37 L-Threonyl-tRNA(Thr) + 16 L-Tryptophanyl-tRNA(Trp) + 31 L-Valyl-tRNA(Val) + 19 L-Aspartyl-tRNA(Asp) + 21 L-Glutamyl-tRNA(Glu) => 2198 H+ + 2198 Phosphate + 1099 ADP + 1099 GDP + 33 tRNA(Tyr) + 26 tRNA(Ala) + 16 tRNA(Arg) + 27 tRNA(Asn) + 11 tRNA(Cys) + 16 tRNA(Gln) + 23 tRNA(Gly) + 19 tRNA(His) + 44 tRNA(Ile) + 62 tRNA(Leu) + 20 tRNA(Lys) + 13 tRNA(Met) + 54 tRNA(Phe) + 23 tRNA(Pro) + 38 tRNA(Ser) + 37 tRNA(Thr) + 16 tRNA(Trp) + 31 tRNA(Val) + 19 tRNA(Asp) + 21 tRNA (Glu) + PAS_chr2-2_0039_peptide  (cytoplasm)

15662. r_PAS_chr2-2_0044_peptide_translation
   1718 H2O + 859 ATP + 859 GTP + 20 L-Tyrosyl-tRNA(Tyr) + 21 L-Alanyl-tRNA(Ala) + 8 L-Arginyl-tRNA(Arg) + 19 L-Asparaginyl-tRNA(Asn) + 9 L-Cysteinyl-tRNA(Cys) + 14 L-Glutaminyl-tRNA(Gln) + 24 Glycyl-tRNA(Gly) + 7 L-Histidyl-tRNA(His) + 44 L-Isoleucyl-tRNA(Ile) + 45 L-Leucyl-tRNA(Leu) + 26 L-Lysine-tRNA (Lys) + 10 L-Methionyl-tRNA (Met) + 40 L-Phenylalanyl-tRNA(Phe) + 14 L-Prolyl-tRNA(Pro) + 24 L-Seryl-tRNA(Ser) + 28 L-Threonyl-tRNA(Thr) + 6 L-Tryptophanyl-tRNA(Trp) + 37 L-Valyl-tRNA(Val) + 16 L-Aspartyl-tRNA(Asp) + 17 L-Glutamyl-tRNA(Glu) => 1718 H+ + 1718 Phosphate + 859 ADP + 859 GDP + 20 tRNA(Tyr) + 21 tRNA(Ala) + 8 tRNA(Arg) + 19 tRNA(Asn) + 9 tRNA(Cys) + 14 tRNA(Gln) + 24 tRNA(Gly) + 7 tRNA(His) + 44 tRNA(Ile) + 45 tRNA(Leu) + 26 tRNA(Lys) + 10 tRNA(Met) + 40 tRNA(Phe) + 14 tRNA(Pro) + 24 tRNA(Ser) + 28 tRNA(Thr) + 6 tRNA(Trp) + 37 tRNA(Val) + 16 tRNA(Asp) + 17 tRNA (Glu) + PAS_chr2-2_0044_peptide  (cytoplasm)

15663. r_PAS_chr2-2_0048_peptide_translation
   1950 H2O + 975 ATP + 975 GTP + 11 L-Tyrosyl-tRNA(Tyr) + 44 L-Alanyl-tRNA(Ala) + 18 L-Arginyl-tRNA(Arg) + 18 L-Asparaginyl-tRNA(Asn) + 5 L-Cysteinyl-tRNA(Cys) + 14 L-Glutaminyl-tRNA(Gln) + 55 Glycyl-tRNA(Gly) + 14 L-Histidyl-tRNA(His) + 39 L-Isoleucyl-tRNA(Ile) + 33 L-Leucyl-tRNA(Leu) + 39 L-Lysine-tRNA (Lys) + 9 L-Methionyl-tRNA (Met) + 18 L-Phenylalanyl-tRNA(Phe) + 15 L-Prolyl-tRNA(Pro) + 21 L-Seryl-tRNA(Ser) + 30 L-Threonyl-tRNA(Thr) + 2 L-Tryptophanyl-tRNA(Trp) + 40 L-Valyl-tRNA(Val) + 23 L-Aspartyl-tRNA(Asp) + 39 L-Glutamyl-tRNA(Glu) => 1950 H+ + 1950 Phosphate + 975 ADP + 975 GDP + 11 tRNA(Tyr) + 44 tRNA(Ala) + 18 tRNA(Arg) + 18 tRNA(Asn) + 5 tRNA(Cys) + 14 tRNA(Gln) + 55 tRNA(Gly) + 14 tRNA(His) + 39 tRNA(Ile) + 33 tRNA(Leu) + 39 tRNA(Lys) + 9 tRNA(Met) + 18 tRNA(Phe) + 15 tRNA(Pro) + 21 tRNA(Ser) + 30 tRNA(Thr) + 2 tRNA(Trp) + 40 tRNA(Val) + 23 tRNA(Asp) + 39 tRNA (Glu) + PAS_chr2-2_0048_peptide  (cytoplasm)

15664. r_PAS_chr2-2_0053_peptide_translation
   1010 H2O + 505 ATP + 505 GTP + 9 L-Tyrosyl-tRNA(Tyr) + 9 L-Alanyl-tRNA(Ala) + 12 L-Arginyl-tRNA(Arg) + 10 L-Asparaginyl-tRNA(Asn) + 2 L-Cysteinyl-tRNA(Cys) + 10 L-Glutaminyl-tRNA(Gln) + 19 Glycyl-tRNA(Gly) + 4 L-Histidyl-tRNA(His) + 15 L-Isoleucyl-tRNA(Ile) + 23 L-Leucyl-tRNA(Leu) + 19 L-Lysine-tRNA (Lys) + 5 L-Methionyl-tRNA (Met) + 17 L-Phenylalanyl-tRNA(Phe) + 6 L-Prolyl-tRNA(Pro) + 19 L-Seryl-tRNA(Ser) + 16 L-Threonyl-tRNA(Thr) + 3 L-Tryptophanyl-tRNA(Trp) + 14 L-Valyl-tRNA(Val) + 21 L-Aspartyl-tRNA(Asp) + 19 L-Glutamyl-tRNA(Glu) => 1010 H+ + 1010 Phosphate + 505 ADP + 505 GDP + 9 tRNA(Tyr) + 9 tRNA(Ala) + 12 tRNA(Arg) + 10 tRNA(Asn) + 2 tRNA(Cys) + 10 tRNA(Gln) + 19 tRNA(Gly) + 4 tRNA(His) + 15 tRNA(Ile) + 23 tRNA(Leu) + 19 tRNA(Lys) + 5 tRNA(Met) + 17 tRNA(Phe) + 6 tRNA(Pro) + 19 tRNA(Ser) + 16 tRNA(Thr) + 3 tRNA(Trp) + 14 tRNA(Val) + 21 tRNA(Asp) + 19 tRNA (Glu) + PAS_chr2-2_0053_peptide  (cytoplasm)

15665. r_PAS_chr2-2_0059_peptide_translation
   614 H2O + 307 ATP + 307 GTP + 5 L-Tyrosyl-tRNA(Tyr) + 11 L-Alanyl-tRNA(Ala) + 7 L-Arginyl-tRNA(Arg) + 5 L-Asparaginyl-tRNA(Asn) + 3 L-Glutaminyl-tRNA(Gln) + 12 Glycyl-tRNA(Gly) + 2 L-Histidyl-tRNA(His) + 8 L-Isoleucyl-tRNA(Ile) + 18 L-Leucyl-tRNA(Leu) + 11 L-Lysine-tRNA (Lys) + 4 L-Methionyl-tRNA (Met) + 6 L-Phenylalanyl-tRNA(Phe) + 8 L-Prolyl-tRNA(Pro) + 11 L-Seryl-tRNA(Ser) + 8 L-Threonyl-tRNA(Thr) + 4 L-Tryptophanyl-tRNA(Trp) + 11 L-Valyl-tRNA(Val) + 8 L-Aspartyl-tRNA(Asp) + 11 L-Glutamyl-tRNA(Glu) => 614 H+ + 614 Phosphate + 307 ADP + 307 GDP + 5 tRNA(Tyr) + 11 tRNA(Ala) + 7 tRNA(Arg) + 5 tRNA(Asn) + 3 tRNA(Gln) + 12 tRNA(Gly) + 2 tRNA(His) + 8 tRNA(Ile) + 18 tRNA(Leu) + 11 tRNA(Lys) + 4 tRNA(Met) + 6 tRNA(Phe) + 8 tRNA(Pro) + 11 tRNA(Ser) + 8 tRNA(Thr) + 4 tRNA(Trp) + 11 tRNA(Val) + 8 tRNA(Asp) + 11 tRNA (Glu) + PAS_chr2-2_0059_peptide  (cytoplasm)

15666. r_PAS_chr2-2_0060_peptide_translation
   3094 H2O + 1547 ATP + 1547 GTP + 26 L-Tyrosyl-tRNA(Tyr) + 38 L-Alanyl-tRNA(Ala) + 53 L-Arginyl-tRNA(Arg) + 39 L-Asparaginyl-tRNA(Asn) + 4 L-Cysteinyl-tRNA(Cys) + 27 L-Glutaminyl-tRNA(Gln) + 40 Glycyl-tRNA(Gly) + 15 L-Histidyl-tRNA(His) + 40 L-Isoleucyl-tRNA(Ile) + 67 L-Leucyl-tRNA(Leu) + 52 L-Lysine-tRNA (Lys) + 14 L-Methionyl-tRNA (Met) + 32 L-Phenylalanyl-tRNA(Phe) + 41 L-Prolyl-tRNA(Pro) + 67 L-Seryl-tRNA(Ser) + 44 L-Threonyl-tRNA(Thr) + 6 L-Tryptophanyl-tRNA(Trp) + 49 L-Valyl-tRNA(Val) + 52 L-Aspartyl-tRNA(Asp) + 67 L-Glutamyl-tRNA(Glu) => 3094 H+ + 3094 Phosphate + 1547 ADP + 1547 GDP + 26 tRNA(Tyr) + 38 tRNA(Ala) + 53 tRNA(Arg) + 39 tRNA(Asn) + 4 tRNA(Cys) + 27 tRNA(Gln) + 40 tRNA(Gly) + 15 tRNA(His) + 40 tRNA(Ile) + 67 tRNA(Leu) + 52 tRNA(Lys) + 14 tRNA(Met) + 32 tRNA(Phe) + 41 tRNA(Pro) + 67 tRNA(Ser) + 44 tRNA(Thr) + 6 tRNA(Trp) + 49 tRNA(Val) + 52 tRNA(Asp) + 67 tRNA (Glu) + PAS_chr2-2_0060_peptide  (cytoplasm)

15667. r_PAS_chr2-2_0063_peptide_translation
   1174 H2O + 587 ATP + 587 GTP + 10 L-Tyrosyl-tRNA(Tyr) + 27 L-Alanyl-tRNA(Ala) + 16 L-Arginyl-tRNA(Arg) + 8 L-Asparaginyl-tRNA(Asn) + 4 L-Cysteinyl-tRNA(Cys) + 7 L-Glutaminyl-tRNA(Gln) + 19 Glycyl-tRNA(Gly) + 3 L-Histidyl-tRNA(His) + 12 L-Isoleucyl-tRNA(Ile) + 32 L-Leucyl-tRNA(Leu) + 22 L-Lysine-tRNA (Lys) + 10 L-Methionyl-tRNA (Met) + 11 L-Phenylalanyl-tRNA(Phe) + 16 L-Prolyl-tRNA(Pro) + 19 L-Seryl-tRNA(Ser) + 14 L-Threonyl-tRNA(Thr) + 2 L-Tryptophanyl-tRNA(Trp) + 28 L-Valyl-tRNA(Val) + 15 L-Aspartyl-tRNA(Asp) + 18 L-Glutamyl-tRNA(Glu) => 1174 H+ + 1174 Phosphate + 587 ADP + 587 GDP + 10 tRNA(Tyr) + 27 tRNA(Ala) + 16 tRNA(Arg) + 8 tRNA(Asn) + 4 tRNA(Cys) + 7 tRNA(Gln) + 19 tRNA(Gly) + 3 tRNA(His) + 12 tRNA(Ile) + 32 tRNA(Leu) + 22 tRNA(Lys) + 10 tRNA(Met) + 11 tRNA(Phe) + 16 tRNA(Pro) + 19 tRNA(Ser) + 14 tRNA(Thr) + 2 tRNA(Trp) + 28 tRNA(Val) + 15 tRNA(Asp) + 18 tRNA (Glu) + PAS_chr2-2_0063_peptide  (cytoplasm)

15668. r_PAS_chr2-2_0065_peptide_translation
   1886 H2O + 943 ATP + 943 GTP + 19 L-Tyrosyl-tRNA(Tyr) + 32 L-Alanyl-tRNA(Ala) + 23 L-Arginyl-tRNA(Arg) + 11 L-Asparaginyl-tRNA(Asn) + 17 L-Cysteinyl-tRNA(Cys) + 11 L-Glutaminyl-tRNA(Gln) + 29 Glycyl-tRNA(Gly) + 5 L-Histidyl-tRNA(His) + 37 L-Isoleucyl-tRNA(Ile) + 64 L-Leucyl-tRNA(Leu) + 15 L-Lysine-tRNA (Lys) + 15 L-Methionyl-tRNA (Met) + 27 L-Phenylalanyl-tRNA(Phe) + 23 L-Prolyl-tRNA(Pro) + 38 L-Seryl-tRNA(Ser) + 35 L-Threonyl-tRNA(Thr) + 8 L-Tryptophanyl-tRNA(Trp) + 33 L-Valyl-tRNA(Val) + 14 L-Aspartyl-tRNA(Asp) + 15 L-Glutamyl-tRNA(Glu) => 1886 H+ + 1886 Phosphate + 943 ADP + 943 GDP + 19 tRNA(Tyr) + 32 tRNA(Ala) + 23 tRNA(Arg) + 11 tRNA(Asn) + 17 tRNA(Cys) + 11 tRNA(Gln) + 29 tRNA(Gly) + 5 tRNA(His) + 37 tRNA(Ile) + 64 tRNA(Leu) + 15 tRNA(Lys) + 15 tRNA(Met) + 27 tRNA(Phe) + 23 tRNA(Pro) + 38 tRNA(Ser) + 35 tRNA(Thr) + 8 tRNA(Trp) + 33 tRNA(Val) + 14 tRNA(Asp) + 15 tRNA (Glu) + PAS_chr2-2_0065_peptide  (cytoplasm)

15669. r_PAS_chr2-2_0070_peptide_translation
   1194 H2O + 597 ATP + 597 GTP + 5 L-Tyrosyl-tRNA(Tyr) + 38 L-Alanyl-tRNA(Ala) + 24 L-Arginyl-tRNA(Arg) + 8 L-Asparaginyl-tRNA(Asn) + 10 L-Cysteinyl-tRNA(Cys) + 10 L-Glutaminyl-tRNA(Gln) + 25 Glycyl-tRNA(Gly) + 8 L-Histidyl-tRNA(His) + 12 L-Isoleucyl-tRNA(Ile) + 34 L-Leucyl-tRNA(Leu) + 8 L-Lysine-tRNA (Lys) + 9 L-Methionyl-tRNA (Met) + 8 L-Phenylalanyl-tRNA(Phe) + 15 L-Prolyl-tRNA(Pro) + 19 L-Seryl-tRNA(Ser) + 10 L-Threonyl-tRNA(Thr) + 4 L-Tryptophanyl-tRNA(Trp) + 19 L-Valyl-tRNA(Val) + 18 L-Aspartyl-tRNA(Asp) + 14 L-Glutamyl-tRNA(Glu) => 1194 H+ + 1194 Phosphate + 597 ADP + 597 GDP + 5 tRNA(Tyr) + 38 tRNA(Ala) + 24 tRNA(Arg) + 8 tRNA(Asn) + 10 tRNA(Cys) + 10 tRNA(Gln) + 25 tRNA(Gly) + 8 tRNA(His) + 12 tRNA(Ile) + 34 tRNA(Leu) + 8 tRNA(Lys) + 9 tRNA(Met) + 8 tRNA(Phe) + 15 tRNA(Pro) + 19 tRNA(Ser) + 10 tRNA(Thr) + 4 tRNA(Trp) + 19 tRNA(Val) + 18 tRNA(Asp) + 14 tRNA (Glu) + PAS_chr2-2_0070_peptide  (cytoplasm)

15670. r_PAS_chr2-2_0075_peptide_translation
   2854 H2O + 1427 ATP + 1427 GTP + 30 L-Tyrosyl-tRNA(Tyr) + 25 L-Alanyl-tRNA(Ala) + 24 L-Arginyl-tRNA(Arg) + 41 L-Asparaginyl-tRNA(Asn) + 15 L-Cysteinyl-tRNA(Cys) + 27 L-Glutaminyl-tRNA(Gln) + 38 Glycyl-tRNA(Gly) + 19 L-Histidyl-tRNA(His) + 52 L-Isoleucyl-tRNA(Ile) + 66 L-Leucyl-tRNA(Leu) + 45 L-Lysine-tRNA (Lys) + 12 L-Methionyl-tRNA (Met) + 39 L-Phenylalanyl-tRNA(Phe) + 32 L-Prolyl-tRNA(Pro) + 60 L-Seryl-tRNA(Ser) + 36 L-Threonyl-tRNA(Thr) + 9 L-Tryptophanyl-tRNA(Trp) + 46 L-Valyl-tRNA(Val) + 42 L-Aspartyl-tRNA(Asp) + 55 L-Glutamyl-tRNA(Glu) => 2854 H+ + 2854 Phosphate + 1427 ADP + 1427 GDP + 30 tRNA(Tyr) + 25 tRNA(Ala) + 24 tRNA(Arg) + 41 tRNA(Asn) + 15 tRNA(Cys) + 27 tRNA(Gln) + 38 tRNA(Gly) + 19 tRNA(His) + 52 tRNA(Ile) + 66 tRNA(Leu) + 45 tRNA(Lys) + 12 tRNA(Met) + 39 tRNA(Phe) + 32 tRNA(Pro) + 60 tRNA(Ser) + 36 tRNA(Thr) + 9 tRNA(Trp) + 46 tRNA(Val) + 42 tRNA(Asp) + 55 tRNA (Glu) + PAS_chr2-2_0075_peptide  (cytoplasm)

15671. r_PAS_chr2-2_0076_peptide_translation
   3910 H2O + 1955 ATP + 1955 GTP + 45 L-Tyrosyl-tRNA(Tyr) + 49 L-Alanyl-tRNA(Ala) + 33 L-Arginyl-tRNA(Arg) + 31 L-Asparaginyl-tRNA(Asn) + 8 L-Cysteinyl-tRNA(Cys) + 28 L-Glutaminyl-tRNA(Gln) + 61 Glycyl-tRNA(Gly) + 28 L-Histidyl-tRNA(His) + 87 L-Isoleucyl-tRNA(Ile) + 122 L-Leucyl-tRNA(Leu) + 47 L-Lysine-tRNA (Lys) + 15 L-Methionyl-tRNA (Met) + 75 L-Phenylalanyl-tRNA(Phe) + 38 L-Prolyl-tRNA(Pro) + 79 L-Seryl-tRNA(Ser) + 52 L-Threonyl-tRNA(Thr) + 13 L-Tryptophanyl-tRNA(Trp) + 67 L-Valyl-tRNA(Val) + 55 L-Aspartyl-tRNA(Asp) + 44 L-Glutamyl-tRNA(Glu) => 3910 H+ + 3910 Phosphate + 1955 ADP + 1955 GDP + 45 tRNA(Tyr) + 49 tRNA(Ala) + 33 tRNA(Arg) + 31 tRNA(Asn) + 8 tRNA(Cys) + 28 tRNA(Gln) + 61 tRNA(Gly) + 28 tRNA(His) + 87 tRNA(Ile) + 122 tRNA(Leu) + 47 tRNA(Lys) + 15 tRNA(Met) + 75 tRNA(Phe) + 38 tRNA(Pro) + 79 tRNA(Ser) + 52 tRNA(Thr) + 13 tRNA(Trp) + 67 tRNA(Val) + 55 tRNA(Asp) + 44 tRNA (Glu) + PAS_chr2-2_0076_peptide  (cytoplasm)

15672. r_PAS_chr2-2_0084_peptide_translation
   2106 H2O + 1053 ATP + 1053 GTP + 20 L-Tyrosyl-tRNA(Tyr) + 46 L-Alanyl-tRNA(Ala) + 19 L-Arginyl-tRNA(Arg) + 22 L-Asparaginyl-tRNA(Asn) + 3 L-Cysteinyl-tRNA(Cys) + 15 L-Glutaminyl-tRNA(Gln) + 39 Glycyl-tRNA(Gly) + 17 L-Histidyl-tRNA(His) + 27 L-Isoleucyl-tRNA(Ile) + 48 L-Leucyl-tRNA(Leu) + 31 L-Lysine-tRNA (Lys) + 9 L-Methionyl-tRNA (Met) + 24 L-Phenylalanyl-tRNA(Phe) + 19 L-Prolyl-tRNA(Pro) + 43 L-Seryl-tRNA(Ser) + 32 L-Threonyl-tRNA(Thr) + 8 L-Tryptophanyl-tRNA(Trp) + 34 L-Valyl-tRNA(Val) + 42 L-Aspartyl-tRNA(Asp) + 28 L-Glutamyl-tRNA(Glu) => 2106 H+ + 2106 Phosphate + 1053 ADP + 1053 GDP + 20 tRNA(Tyr) + 46 tRNA(Ala) + 19 tRNA(Arg) + 22 tRNA(Asn) + 3 tRNA(Cys) + 15 tRNA(Gln) + 39 tRNA(Gly) + 17 tRNA(His) + 27 tRNA(Ile) + 48 tRNA(Leu) + 31 tRNA(Lys) + 9 tRNA(Met) + 24 tRNA(Phe) + 19 tRNA(Pro) + 43 tRNA(Ser) + 32 tRNA(Thr) + 8 tRNA(Trp) + 34 tRNA(Val) + 42 tRNA(Asp) + 28 tRNA (Glu) + PAS_chr2-2_0084_peptide  (cytoplasm)

15673. r_PAS_chr2-2_0092_peptide_translation
   386 H2O + 193 ATP + 193 GTP + 4 L-Tyrosyl-tRNA(Tyr) + 4 L-Alanyl-tRNA(Ala) + 8 L-Arginyl-tRNA(Arg) + 5 L-Asparaginyl-tRNA(Asn) + L-Glutaminyl-tRNA(Gln) + 3 Glycyl-tRNA(Gly) + 6 L-Isoleucyl-tRNA(Ile) + 8 L-Leucyl-tRNA(Leu) + 10 L-Lysine-tRNA (Lys) + 5 L-Methionyl-tRNA (Met) + 7 L-Phenylalanyl-tRNA(Phe) + 7 L-Prolyl-tRNA(Pro) + 4 L-Seryl-tRNA(Ser) + 4 L-Threonyl-tRNA(Thr) + L-Tryptophanyl-tRNA(Trp) + 3 L-Valyl-tRNA(Val) + 4 L-Aspartyl-tRNA(Asp) + 12 L-Glutamyl-tRNA(Glu) => 386 H+ + 386 Phosphate + 193 ADP + 193 GDP + 4 tRNA(Tyr) + 4 tRNA(Ala) + 8 tRNA(Arg) + 5 tRNA(Asn) + tRNA(Gln) + 3 tRNA(Gly) + 6 tRNA(Ile) + 8 tRNA(Leu) + 10 tRNA(Lys) + 5 tRNA(Met) + 7 tRNA(Phe) + 7 tRNA(Pro) + 4 tRNA(Ser) + 4 tRNA(Thr) + tRNA(Trp) + 3 tRNA(Val) + 4 tRNA(Asp) + 12 tRNA (Glu) + PAS_chr2-2_0092_peptide  (cytoplasm)

15674. r_PAS_chr2-2_0094_peptide_translation
   4186 H2O + 2093 ATP + 2093 GTP + 50 L-Tyrosyl-tRNA(Tyr) + 69 L-Alanyl-tRNA(Ala) + 50 L-Arginyl-tRNA(Arg) + 63 L-Asparaginyl-tRNA(Asn) + 14 L-Cysteinyl-tRNA(Cys) + 43 L-Glutaminyl-tRNA(Gln) + 53 Glycyl-tRNA(Gly) + 18 L-Histidyl-tRNA(His) + 50 L-Isoleucyl-tRNA(Ile) + 91 L-Leucyl-tRNA(Leu) + 65 L-Lysine-tRNA (Lys) + 26 L-Methionyl-tRNA (Met) + 59 L-Phenylalanyl-tRNA(Phe) + 46 L-Prolyl-tRNA(Pro) + 91 L-Seryl-tRNA(Ser) + 46 L-Threonyl-tRNA(Thr) + 17 L-Tryptophanyl-tRNA(Trp) + 74 L-Valyl-tRNA(Val) + 61 L-Aspartyl-tRNA(Asp) + 60 L-Glutamyl-tRNA(Glu) => 4186 H+ + 4186 Phosphate + 2093 ADP + 2093 GDP + 50 tRNA(Tyr) + 69 tRNA(Ala) + 50 tRNA(Arg) + 63 tRNA(Asn) + 14 tRNA(Cys) + 43 tRNA(Gln) + 53 tRNA(Gly) + 18 tRNA(His) + 50 tRNA(Ile) + 91 tRNA(Leu) + 65 tRNA(Lys) + 26 tRNA(Met) + 59 tRNA(Phe) + 46 tRNA(Pro) + 91 tRNA(Ser) + 46 tRNA(Thr) + 17 tRNA(Trp) + 74 tRNA(Val) + 61 tRNA(Asp) + 60 tRNA (Glu) + PAS_chr2-2_0094_peptide  (cytoplasm)

15675. r_PAS_chr2-2_0101_peptide_translation
   2654 H2O + 1327 ATP + 1327 GTP + 13 L-Tyrosyl-tRNA(Tyr) + 43 L-Alanyl-tRNA(Ala) + 17 L-Arginyl-tRNA(Arg) + 30 L-Asparaginyl-tRNA(Asn) + 8 L-Cysteinyl-tRNA(Cys) + 21 L-Glutaminyl-tRNA(Gln) + 47 Glycyl-tRNA(Gly) + 11 L-Histidyl-tRNA(His) + 61 L-Isoleucyl-tRNA(Ile) + 82 L-Leucyl-tRNA(Leu) + 26 L-Lysine-tRNA (Lys) + 18 L-Methionyl-tRNA (Met) + 42 L-Phenylalanyl-tRNA(Phe) + 25 L-Prolyl-tRNA(Pro) + 61 L-Seryl-tRNA(Ser) + 39 L-Threonyl-tRNA(Thr) + 12 L-Tryptophanyl-tRNA(Trp) + 47 L-Valyl-tRNA(Val) + 37 L-Aspartyl-tRNA(Asp) + 23 L-Glutamyl-tRNA(Glu) => 2654 H+ + 2654 Phosphate + 1327 ADP + 1327 GDP + 13 tRNA(Tyr) + 43 tRNA(Ala) + 17 tRNA(Arg) + 30 tRNA(Asn) + 8 tRNA(Cys) + 21 tRNA(Gln) + 47 tRNA(Gly) + 11 tRNA(His) + 61 tRNA(Ile) + 82 tRNA(Leu) + 26 tRNA(Lys) + 18 tRNA(Met) + 42 tRNA(Phe) + 25 tRNA(Pro) + 61 tRNA(Ser) + 39 tRNA(Thr) + 12 tRNA(Trp) + 47 tRNA(Val) + 37 tRNA(Asp) + 23 tRNA (Glu) + PAS_chr2-2_0101_peptide  (cytoplasm)

15676. r_PAS_chr2-2_0104_peptide_translation
   750 H2O + 375 ATP + 375 GTP + 3 L-Tyrosyl-tRNA(Tyr) + 17 L-Alanyl-tRNA(Ala) + 13 L-Arginyl-tRNA(Arg) + 10 L-Asparaginyl-tRNA(Asn) + 3 L-Cysteinyl-tRNA(Cys) + 6 L-Glutaminyl-tRNA(Gln) + 9 Glycyl-tRNA(Gly) + 4 L-Histidyl-tRNA(His) + 8 L-Isoleucyl-tRNA(Ile) + 24 L-Leucyl-tRNA(Leu) + 10 L-Lysine-tRNA (Lys) + 2 L-Methionyl-tRNA (Met) + 4 L-Phenylalanyl-tRNA(Phe) + 4 L-Prolyl-tRNA(Pro) + 15 L-Seryl-tRNA(Ser) + 9 L-Threonyl-tRNA(Thr) + 12 L-Valyl-tRNA(Val) + 17 L-Aspartyl-tRNA(Asp) + 17 L-Glutamyl-tRNA(Glu) => 750 H+ + 750 Phosphate + 375 ADP + 375 GDP + 3 tRNA(Tyr) + 17 tRNA(Ala) + 13 tRNA(Arg) + 10 tRNA(Asn) + 3 tRNA(Cys) + 6 tRNA(Gln) + 9 tRNA(Gly) + 4 tRNA(His) + 8 tRNA(Ile) + 24 tRNA(Leu) + 10 tRNA(Lys) + 2 tRNA(Met) + 4 tRNA(Phe) + 4 tRNA(Pro) + 15 tRNA(Ser) + 9 tRNA(Thr) + 12 tRNA(Val) + 17 tRNA(Asp) + 17 tRNA (Glu) + PAS_chr2-2_0104_peptide  (cytoplasm)

15677. r_PAS_chr2-2_0105_peptide_translation
   1590 H2O + 795 ATP + 795 GTP + 28 L-Tyrosyl-tRNA(Tyr) + 12 L-Alanyl-tRNA(Ala) + 19 L-Arginyl-tRNA(Arg) + 24 L-Asparaginyl-tRNA(Asn) + 10 L-Cysteinyl-tRNA(Cys) + 17 L-Glutaminyl-tRNA(Gln) + 18 Glycyl-tRNA(Gly) + 10 L-Histidyl-tRNA(His) + 24 L-Isoleucyl-tRNA(Ile) + 35 L-Leucyl-tRNA(Leu) + 23 L-Lysine-tRNA (Lys) + 8 L-Methionyl-tRNA (Met) + 30 L-Phenylalanyl-tRNA(Phe) + 18 L-Prolyl-tRNA(Pro) + 25 L-Seryl-tRNA(Ser) + 18 L-Threonyl-tRNA(Thr) + 11 L-Tryptophanyl-tRNA(Trp) + 17 L-Valyl-tRNA(Val) + 20 L-Aspartyl-tRNA(Asp) + 30 L-Glutamyl-tRNA(Glu) => 1590 H+ + 1590 Phosphate + 795 ADP + 795 GDP + 28 tRNA(Tyr) + 12 tRNA(Ala) + 19 tRNA(Arg) + 24 tRNA(Asn) + 10 tRNA(Cys) + 17 tRNA(Gln) + 18 tRNA(Gly) + 10 tRNA(His) + 24 tRNA(Ile) + 35 tRNA(Leu) + 23 tRNA(Lys) + 8 tRNA(Met) + 30 tRNA(Phe) + 18 tRNA(Pro) + 25 tRNA(Ser) + 18 tRNA(Thr) + 11 tRNA(Trp) + 17 tRNA(Val) + 20 tRNA(Asp) + 30 tRNA (Glu) + PAS_chr2-2_0105_peptide  (cytoplasm)

15678. r_PAS_chr2-2_0107_peptide_translation
   1214 H2O + 607 ATP + 607 GTP + 10 L-Tyrosyl-tRNA(Tyr) + 9 L-Alanyl-tRNA(Ala) + 12 L-Arginyl-tRNA(Arg) + 16 L-Asparaginyl-tRNA(Asn) + 3 L-Cysteinyl-tRNA(Cys) + 13 L-Glutaminyl-tRNA(Gln) + 14 Glycyl-tRNA(Gly) + 8 L-Histidyl-tRNA(His) + 25 L-Isoleucyl-tRNA(Ile) + 34 L-Leucyl-tRNA(Leu) + 16 L-Lysine-tRNA (Lys) + 4 L-Methionyl-tRNA (Met) + 19 L-Phenylalanyl-tRNA(Phe) + 12 L-Prolyl-tRNA(Pro) + 30 L-Seryl-tRNA(Ser) + 10 L-Threonyl-tRNA(Thr) + 7 L-Tryptophanyl-tRNA(Trp) + 16 L-Valyl-tRNA(Val) + 24 L-Aspartyl-tRNA(Asp) + 21 L-Glutamyl-tRNA(Glu) => 1214 H+ + 1214 Phosphate + 607 ADP + 607 GDP + 10 tRNA(Tyr) + 9 tRNA(Ala) + 12 tRNA(Arg) + 16 tRNA(Asn) + 3 tRNA(Cys) + 13 tRNA(Gln) + 14 tRNA(Gly) + 8 tRNA(His) + 25 tRNA(Ile) + 34 tRNA(Leu) + 16 tRNA(Lys) + 4 tRNA(Met) + 19 tRNA(Phe) + 12 tRNA(Pro) + 30 tRNA(Ser) + 10 tRNA(Thr) + 7 tRNA(Trp) + 16 tRNA(Val) + 24 tRNA(Asp) + 21 tRNA (Glu) + PAS_chr2-2_0107_peptide  (cytoplasm)

15679. r_PAS_chr2-2_0111_peptide_translation
   1610 H2O + 805 ATP + 805 GTP + 13 L-Tyrosyl-tRNA(Tyr) + 36 L-Alanyl-tRNA(Ala) + 19 L-Arginyl-tRNA(Arg) + 21 L-Asparaginyl-tRNA(Asn) + 8 L-Cysteinyl-tRNA(Cys) + 10 L-Glutaminyl-tRNA(Gln) + 29 Glycyl-tRNA(Gly) + 12 L-Histidyl-tRNA(His) + 30 L-Isoleucyl-tRNA(Ile) + 36 L-Leucyl-tRNA(Leu) + 25 L-Lysine-tRNA (Lys) + 5 L-Methionyl-tRNA (Met) + 16 L-Phenylalanyl-tRNA(Phe) + 17 L-Prolyl-tRNA(Pro) + 22 L-Seryl-tRNA(Ser) + 22 L-Threonyl-tRNA(Thr) + 5 L-Tryptophanyl-tRNA(Trp) + 28 L-Valyl-tRNA(Val) + 15 L-Aspartyl-tRNA(Asp) + 33 L-Glutamyl-tRNA(Glu) => 1610 H+ + 1610 Phosphate + 805 ADP + 805 GDP + 13 tRNA(Tyr) + 36 tRNA(Ala) + 19 tRNA(Arg) + 21 tRNA(Asn) + 8 tRNA(Cys) + 10 tRNA(Gln) + 29 tRNA(Gly) + 12 tRNA(His) + 30 tRNA(Ile) + 36 tRNA(Leu) + 25 tRNA(Lys) + 5 tRNA(Met) + 16 tRNA(Phe) + 17 tRNA(Pro) + 22 tRNA(Ser) + 22 tRNA(Thr) + 5 tRNA(Trp) + 28 tRNA(Val) + 15 tRNA(Asp) + 33 tRNA (Glu) + PAS_chr2-2_0111_peptide  (cytoplasm)

15680. r_PAS_chr2-2_0112_peptide_translation
   5642 H2O + 2821 ATP + 2821 GTP + 49 L-Tyrosyl-tRNA(Tyr) + 96 L-Alanyl-tRNA(Ala) + 57 L-Arginyl-tRNA(Arg) + 60 L-Asparaginyl-tRNA(Asn) + 25 L-Cysteinyl-tRNA(Cys) + 52 L-Glutaminyl-tRNA(Gln) + 110 Glycyl-tRNA(Gly) + 26 L-Histidyl-tRNA(His) + 77 L-Isoleucyl-tRNA(Ile) + 107 L-Leucyl-tRNA(Leu) + 93 L-Lysine-tRNA (Lys) + 39 L-Methionyl-tRNA (Met) + 72 L-Phenylalanyl-tRNA(Phe) + 74 L-Prolyl-tRNA(Pro) + 105 L-Seryl-tRNA(Ser) + 89 L-Threonyl-tRNA(Thr) + 11 L-Tryptophanyl-tRNA(Trp) + 101 L-Valyl-tRNA(Val) + 82 L-Aspartyl-tRNA(Asp) + 85 L-Glutamyl-tRNA(Glu) => 5642 H+ + 5642 Phosphate + 2821 ADP + 2821 GDP + 49 tRNA(Tyr) + 96 tRNA(Ala) + 57 tRNA(Arg) + 60 tRNA(Asn) + 25 tRNA(Cys) + 52 tRNA(Gln) + 110 tRNA(Gly) + 26 tRNA(His) + 77 tRNA(Ile) + 107 tRNA(Leu) + 93 tRNA(Lys) + 39 tRNA(Met) + 72 tRNA(Phe) + 74 tRNA(Pro) + 105 tRNA(Ser) + 89 tRNA(Thr) + 11 tRNA(Trp) + 101 tRNA(Val) + 82 tRNA(Asp) + 85 tRNA (Glu) + PAS_chr2-2_0112_peptide  (cytoplasm)

15681. r_PAS_chr2-2_0113_peptide_translation
   2106 H2O + 1053 ATP + 1053 GTP + 22 L-Tyrosyl-tRNA(Tyr) + 31 L-Alanyl-tRNA(Ala) + 18 L-Arginyl-tRNA(Arg) + 37 L-Asparaginyl-tRNA(Asn) + 5 L-Cysteinyl-tRNA(Cys) + 19 L-Glutaminyl-tRNA(Gln) + 36 Glycyl-tRNA(Gly) + 10 L-Histidyl-tRNA(His) + 35 L-Isoleucyl-tRNA(Ile) + 51 L-Leucyl-tRNA(Leu) + 34 L-Lysine-tRNA (Lys) + 10 L-Methionyl-tRNA (Met) + 18 L-Phenylalanyl-tRNA(Phe) + 22 L-Prolyl-tRNA(Pro) + 37 L-Seryl-tRNA(Ser) + 31 L-Threonyl-tRNA(Thr) + 4 L-Tryptophanyl-tRNA(Trp) + 38 L-Valyl-tRNA(Val) + 35 L-Aspartyl-tRNA(Asp) + 33 L-Glutamyl-tRNA(Glu) => 2106 H+ + 2106 Phosphate + 1053 ADP + 1053 GDP + 22 tRNA(Tyr) + 31 tRNA(Ala) + 18 tRNA(Arg) + 37 tRNA(Asn) + 5 tRNA(Cys) + 19 tRNA(Gln) + 36 tRNA(Gly) + 10 tRNA(His) + 35 tRNA(Ile) + 51 tRNA(Leu) + 34 tRNA(Lys) + 10 tRNA(Met) + 18 tRNA(Phe) + 22 tRNA(Pro) + 37 tRNA(Ser) + 31 tRNA(Thr) + 4 tRNA(Trp) + 38 tRNA(Val) + 35 tRNA(Asp) + 33 tRNA (Glu) + PAS_chr2-2_0113_peptide  (cytoplasm)

15682. r_PAS_chr2-2_0119_peptide_translation
   1306 H2O + 653 ATP + 653 GTP + 9 L-Tyrosyl-tRNA(Tyr) + 30 L-Alanyl-tRNA(Ala) + 18 L-Arginyl-tRNA(Arg) + 20 L-Asparaginyl-tRNA(Asn) + 3 L-Cysteinyl-tRNA(Cys) + 9 L-Glutaminyl-tRNA(Gln) + 10 Glycyl-tRNA(Gly) + 4 L-Histidyl-tRNA(His) + 15 L-Isoleucyl-tRNA(Ile) + 41 L-Leucyl-tRNA(Leu) + 23 L-Lysine-tRNA (Lys) + 7 L-Methionyl-tRNA (Met) + 9 L-Phenylalanyl-tRNA(Phe) + 11 L-Prolyl-tRNA(Pro) + 23 L-Seryl-tRNA(Ser) + 24 L-Threonyl-tRNA(Thr) + 5 L-Tryptophanyl-tRNA(Trp) + 18 L-Valyl-tRNA(Val) + 21 L-Aspartyl-tRNA(Asp) + 26 L-Glutamyl-tRNA(Glu) => 1306 H+ + 1306 Phosphate + 653 ADP + 653 GDP + 9 tRNA(Tyr) + 30 tRNA(Ala) + 18 tRNA(Arg) + 20 tRNA(Asn) + 3 tRNA(Cys) + 9 tRNA(Gln) + 10 tRNA(Gly) + 4 tRNA(His) + 15 tRNA(Ile) + 41 tRNA(Leu) + 23 tRNA(Lys) + 7 tRNA(Met) + 9 tRNA(Phe) + 11 tRNA(Pro) + 23 tRNA(Ser) + 24 tRNA(Thr) + 5 tRNA(Trp) + 18 tRNA(Val) + 21 tRNA(Asp) + 26 tRNA (Glu) + PAS_chr2-2_0119_peptide  (cytoplasm)

15683. r_PAS_chr2-2_0125_peptide_translation
   1658 H2O + 829 ATP + 829 GTP + 23 L-Tyrosyl-tRNA(Tyr) + 19 L-Alanyl-tRNA(Ala) + 16 L-Arginyl-tRNA(Arg) + 30 L-Asparaginyl-tRNA(Asn) + 3 L-Cysteinyl-tRNA(Cys) + 15 L-Glutaminyl-tRNA(Gln) + 16 Glycyl-tRNA(Gly) + 11 L-Histidyl-tRNA(His) + 29 L-Isoleucyl-tRNA(Ile) + 46 L-Leucyl-tRNA(Leu) + 27 L-Lysine-tRNA (Lys) + 12 L-Methionyl-tRNA (Met) + 28 L-Phenylalanyl-tRNA(Phe) + 21 L-Prolyl-tRNA(Pro) + 28 L-Seryl-tRNA(Ser) + 19 L-Threonyl-tRNA(Thr) + 4 L-Tryptophanyl-tRNA(Trp) + 20 L-Valyl-tRNA(Val) + 23 L-Aspartyl-tRNA(Asp) + 24 L-Glutamyl-tRNA(Glu) => 1658 H+ + 1658 Phosphate + 829 ADP + 829 GDP + 23 tRNA(Tyr) + 19 tRNA(Ala) + 16 tRNA(Arg) + 30 tRNA(Asn) + 3 tRNA(Cys) + 15 tRNA(Gln) + 16 tRNA(Gly) + 11 tRNA(His) + 29 tRNA(Ile) + 46 tRNA(Leu) + 27 tRNA(Lys) + 12 tRNA(Met) + 28 tRNA(Phe) + 21 tRNA(Pro) + 28 tRNA(Ser) + 19 tRNA(Thr) + 4 tRNA(Trp) + 20 tRNA(Val) + 23 tRNA(Asp) + 24 tRNA (Glu) + PAS_chr2-2_0125_peptide  (cytoplasm)

15684. r_PAS_chr2-2_0127_peptide_translation
   1510 H2O + 755 ATP + 755 GTP + 12 L-Tyrosyl-tRNA(Tyr) + 33 L-Alanyl-tRNA(Ala) + 16 L-Arginyl-tRNA(Arg) + 25 L-Asparaginyl-tRNA(Asn) + L-Cysteinyl-tRNA(Cys) + 14 L-Glutaminyl-tRNA(Gln) + 36 Glycyl-tRNA(Gly) + 10 L-Histidyl-tRNA(His) + 9 L-Isoleucyl-tRNA(Ile) + 29 L-Leucyl-tRNA(Leu) + 30 L-Lysine-tRNA (Lys) + 10 L-Methionyl-tRNA (Met) + 25 L-Phenylalanyl-tRNA(Phe) + 15 L-Prolyl-tRNA(Pro) + 23 L-Seryl-tRNA(Ser) + 19 L-Threonyl-tRNA(Thr) + 7 L-Tryptophanyl-tRNA(Trp) + 15 L-Valyl-tRNA(Val) + 26 L-Aspartyl-tRNA(Asp) + 22 L-Glutamyl-tRNA(Glu) => 1510 H+ + 1510 Phosphate + 755 ADP + 755 GDP + 12 tRNA(Tyr) + 33 tRNA(Ala) + 16 tRNA(Arg) + 25 tRNA(Asn) + tRNA(Cys) + 14 tRNA(Gln) + 36 tRNA(Gly) + 10 tRNA(His) + 9 tRNA(Ile) + 29 tRNA(Leu) + 30 tRNA(Lys) + 10 tRNA(Met) + 25 tRNA(Phe) + 15 tRNA(Pro) + 23 tRNA(Ser) + 19 tRNA(Thr) + 7 tRNA(Trp) + 15 tRNA(Val) + 26 tRNA(Asp) + 22 tRNA (Glu) + PAS_chr2-2_0127_peptide  (cytoplasm)

15685. r_PAS_chr2-2_0131_peptide_translation
   2046 H2O + 1023 ATP + 1023 GTP + 18 L-Tyrosyl-tRNA(Tyr) + 37 L-Alanyl-tRNA(Ala) + 25 L-Arginyl-tRNA(Arg) + 31 L-Asparaginyl-tRNA(Asn) + 5 L-Cysteinyl-tRNA(Cys) + 25 L-Glutaminyl-tRNA(Gln) + 31 Glycyl-tRNA(Gly) + 19 L-Histidyl-tRNA(His) + 18 L-Isoleucyl-tRNA(Ile) + 28 L-Leucyl-tRNA(Leu) + 29 L-Lysine-tRNA (Lys) + 9 L-Methionyl-tRNA (Met) + 37 L-Phenylalanyl-tRNA(Phe) + 34 L-Prolyl-tRNA(Pro) + 34 L-Seryl-tRNA(Ser) + 32 L-Threonyl-tRNA(Thr) + 8 L-Tryptophanyl-tRNA(Trp) + 33 L-Valyl-tRNA(Val) + 30 L-Aspartyl-tRNA(Asp) + 28 L-Glutamyl-tRNA(Glu) => 2046 H+ + 2046 Phosphate + 1023 ADP + 1023 GDP + 18 tRNA(Tyr) + 37 tRNA(Ala) + 25 tRNA(Arg) + 31 tRNA(Asn) + 5 tRNA(Cys) + 25 tRNA(Gln) + 31 tRNA(Gly) + 19 tRNA(His) + 18 tRNA(Ile) + 28 tRNA(Leu) + 29 tRNA(Lys) + 9 tRNA(Met) + 37 tRNA(Phe) + 34 tRNA(Pro) + 34 tRNA(Ser) + 32 tRNA(Thr) + 8 tRNA(Trp) + 33 tRNA(Val) + 30 tRNA(Asp) + 28 tRNA (Glu) + PAS_chr2-2_0131_peptide  (cytoplasm)

15686. r_PAS_chr2-2_0137_peptide_translation
   2010 H2O + 1005 ATP + 1005 GTP + 13 L-Tyrosyl-tRNA(Tyr) + 34 L-Alanyl-tRNA(Ala) + 15 L-Arginyl-tRNA(Arg) + 29 L-Asparaginyl-tRNA(Asn) + L-Cysteinyl-tRNA(Cys) + 13 L-Glutaminyl-tRNA(Gln) + 33 Glycyl-tRNA(Gly) + 7 L-Histidyl-tRNA(His) + 43 L-Isoleucyl-tRNA(Ile) + 48 L-Leucyl-tRNA(Leu) + 46 L-Lysine-tRNA (Lys) + 5 L-Methionyl-tRNA (Met) + 16 L-Phenylalanyl-tRNA(Phe) + 23 L-Prolyl-tRNA(Pro) + 43 L-Seryl-tRNA(Ser) + 33 L-Threonyl-tRNA(Thr) + 4 L-Tryptophanyl-tRNA(Trp) + 34 L-Valyl-tRNA(Val) + 29 L-Aspartyl-tRNA(Asp) + 33 L-Glutamyl-tRNA(Glu) => 2010 H+ + 2010 Phosphate + 1005 ADP + 1005 GDP + 13 tRNA(Tyr) + 34 tRNA(Ala) + 15 tRNA(Arg) + 29 tRNA(Asn) + tRNA(Cys) + 13 tRNA(Gln) + 33 tRNA(Gly) + 7 tRNA(His) + 43 tRNA(Ile) + 48 tRNA(Leu) + 46 tRNA(Lys) + 5 tRNA(Met) + 16 tRNA(Phe) + 23 tRNA(Pro) + 43 tRNA(Ser) + 33 tRNA(Thr) + 4 tRNA(Trp) + 34 tRNA(Val) + 29 tRNA(Asp) + 33 tRNA (Glu) + PAS_chr2-2_0137_peptide  (cytoplasm)

15687. r_PAS_chr2-2_0142_peptide_translation
   8866 H2O + 4433 ATP + 4433 GTP + 86 L-Tyrosyl-tRNA(Tyr) + 171 L-Alanyl-tRNA(Ala) + 102 L-Arginyl-tRNA(Arg) + 92 L-Asparaginyl-tRNA(Asn) + 26 L-Cysteinyl-tRNA(Cys) + 85 L-Glutaminyl-tRNA(Gln) + 131 Glycyl-tRNA(Gly) + 41 L-Histidyl-tRNA(His) + 147 L-Isoleucyl-tRNA(Ile) + 200 L-Leucyl-tRNA(Leu) + 121 L-Lysine-tRNA (Lys) + 41 L-Methionyl-tRNA (Met) + 91 L-Phenylalanyl-tRNA(Phe) + 104 L-Prolyl-tRNA(Pro) + 194 L-Seryl-tRNA(Ser) + 126 L-Threonyl-tRNA(Thr) + 12 L-Tryptophanyl-tRNA(Trp) + 185 L-Valyl-tRNA(Val) + 121 L-Aspartyl-tRNA(Asp) + 140 L-Glutamyl-tRNA(Glu) => 8866 H+ + 8866 Phosphate + 4433 ADP + 4433 GDP + 86 tRNA(Tyr) + 171 tRNA(Ala) + 102 tRNA(Arg) + 92 tRNA(Asn) + 26 tRNA(Cys) + 85 tRNA(Gln) + 131 tRNA(Gly) + 41 tRNA(His) + 147 tRNA(Ile) + 200 tRNA(Leu) + 121 tRNA(Lys) + 41 tRNA(Met) + 91 tRNA(Phe) + 104 tRNA(Pro) + 194 tRNA(Ser) + 126 tRNA(Thr) + 12 tRNA(Trp) + 185 tRNA(Val) + 121 tRNA(Asp) + 140 tRNA (Glu) + PAS_chr2-2_0142_peptide  (cytoplasm)

15688. r_PAS_chr2-2_0145_peptide_translation
   2418 H2O + 1209 ATP + 1209 GTP + 18 L-Tyrosyl-tRNA(Tyr) + 26 L-Alanyl-tRNA(Ala) + 29 L-Arginyl-tRNA(Arg) + 36 L-Asparaginyl-tRNA(Asn) + 13 L-Cysteinyl-tRNA(Cys) + 26 L-Glutaminyl-tRNA(Gln) + 31 Glycyl-tRNA(Gly) + 12 L-Histidyl-tRNA(His) + 39 L-Isoleucyl-tRNA(Ile) + 54 L-Leucyl-tRNA(Leu) + 35 L-Lysine-tRNA (Lys) + 13 L-Methionyl-tRNA (Met) + 32 L-Phenylalanyl-tRNA(Phe) + 28 L-Prolyl-tRNA(Pro) + 45 L-Seryl-tRNA(Ser) + 35 L-Threonyl-tRNA(Thr) + 14 L-Tryptophanyl-tRNA(Trp) + 38 L-Valyl-tRNA(Val) + 45 L-Aspartyl-tRNA(Asp) + 35 L-Glutamyl-tRNA(Glu) => 2418 H+ + 2418 Phosphate + 1209 ADP + 1209 GDP + 18 tRNA(Tyr) + 26 tRNA(Ala) + 29 tRNA(Arg) + 36 tRNA(Asn) + 13 tRNA(Cys) + 26 tRNA(Gln) + 31 tRNA(Gly) + 12 tRNA(His) + 39 tRNA(Ile) + 54 tRNA(Leu) + 35 tRNA(Lys) + 13 tRNA(Met) + 32 tRNA(Phe) + 28 tRNA(Pro) + 45 tRNA(Ser) + 35 tRNA(Thr) + 14 tRNA(Trp) + 38 tRNA(Val) + 45 tRNA(Asp) + 35 tRNA (Glu) + PAS_chr2-2_0145_peptide  (cytoplasm)

15689. r_PAS_chr2-2_0149_peptide_translation
   1934 H2O + 967 ATP + 967 GTP + 15 L-Tyrosyl-tRNA(Tyr) + 24 L-Alanyl-tRNA(Ala) + 26 L-Arginyl-tRNA(Arg) + 14 L-Asparaginyl-tRNA(Asn) + 10 L-Cysteinyl-tRNA(Cys) + 8 L-Glutaminyl-tRNA(Gln) + 31 Glycyl-tRNA(Gly) + 11 L-Histidyl-tRNA(His) + 20 L-Isoleucyl-tRNA(Ile) + 48 L-Leucyl-tRNA(Leu) + 65 L-Lysine-tRNA (Lys) + 11 L-Methionyl-tRNA (Met) + 4 L-Phenylalanyl-tRNA(Phe) + 22 L-Prolyl-tRNA(Pro) + 27 L-Seryl-tRNA(Ser) + 28 L-Threonyl-tRNA(Thr) + 6 L-Tryptophanyl-tRNA(Trp) + 36 L-Valyl-tRNA(Val) + 36 L-Aspartyl-tRNA(Asp) + 41 L-Glutamyl-tRNA(Glu) => 1934 H+ + 1934 Phosphate + 967 ADP + 967 GDP + 15 tRNA(Tyr) + 24 tRNA(Ala) + 26 tRNA(Arg) + 14 tRNA(Asn) + 10 tRNA(Cys) + 8 tRNA(Gln) + 31 tRNA(Gly) + 11 tRNA(His) + 20 tRNA(Ile) + 48 tRNA(Leu) + 65 tRNA(Lys) + 11 tRNA(Met) + 4 tRNA(Phe) + 22 tRNA(Pro) + 27 tRNA(Ser) + 28 tRNA(Thr) + 6 tRNA(Trp) + 36 tRNA(Val) + 36 tRNA(Asp) + 41 tRNA (Glu) + PAS_chr2-2_0149_peptide  (cytoplasm)

15690. r_PAS_chr2-2_0159_peptide_translation
   1798 H2O + 899 ATP + 899 GTP + 19 L-Tyrosyl-tRNA(Tyr) + 27 L-Alanyl-tRNA(Ala) + 19 L-Arginyl-tRNA(Arg) + 26 L-Asparaginyl-tRNA(Asn) + 5 L-Cysteinyl-tRNA(Cys) + 15 L-Glutaminyl-tRNA(Gln) + 35 Glycyl-tRNA(Gly) + 10 L-Histidyl-tRNA(His) + 24 L-Isoleucyl-tRNA(Ile) + 32 L-Leucyl-tRNA(Leu) + 43 L-Lysine-tRNA (Lys) + 9 L-Methionyl-tRNA (Met) + 12 L-Phenylalanyl-tRNA(Phe) + 15 L-Prolyl-tRNA(Pro) + 24 L-Seryl-tRNA(Ser) + 20 L-Threonyl-tRNA(Thr) + L-Tryptophanyl-tRNA(Trp) + 35 L-Valyl-tRNA(Val) + 38 L-Aspartyl-tRNA(Asp) + 40 L-Glutamyl-tRNA(Glu) => 1798 H+ + 1798 Phosphate + 899 ADP + 899 GDP + 19 tRNA(Tyr) + 27 tRNA(Ala) + 19 tRNA(Arg) + 26 tRNA(Asn) + 5 tRNA(Cys) + 15 tRNA(Gln) + 35 tRNA(Gly) + 10 tRNA(His) + 24 tRNA(Ile) + 32 tRNA(Leu) + 43 tRNA(Lys) + 9 tRNA(Met) + 12 tRNA(Phe) + 15 tRNA(Pro) + 24 tRNA(Ser) + 20 tRNA(Thr) + tRNA(Trp) + 35 tRNA(Val) + 38 tRNA(Asp) + 40 tRNA (Glu) + PAS_chr2-2_0159_peptide  (cytoplasm)

15691. r_PAS_chr2-2_0160_peptide_translation
   1886 H2O + 943 ATP + 943 GTP + 18 L-Tyrosyl-tRNA(Tyr) + 34 L-Alanyl-tRNA(Ala) + 14 L-Arginyl-tRNA(Arg) + 17 L-Asparaginyl-tRNA(Asn) + 7 L-Cysteinyl-tRNA(Cys) + 14 L-Glutaminyl-tRNA(Gln) + 29 Glycyl-tRNA(Gly) + 9 L-Histidyl-tRNA(His) + 49 L-Isoleucyl-tRNA(Ile) + 54 L-Leucyl-tRNA(Leu) + 15 L-Lysine-tRNA (Lys) + 11 L-Methionyl-tRNA (Met) + 29 L-Phenylalanyl-tRNA(Phe) + 23 L-Prolyl-tRNA(Pro) + 43 L-Seryl-tRNA(Ser) + 31 L-Threonyl-tRNA(Thr) + 2 L-Tryptophanyl-tRNA(Trp) + 39 L-Valyl-tRNA(Val) + 17 L-Aspartyl-tRNA(Asp) + 16 L-Glutamyl-tRNA(Glu) => 1886 H+ + 1886 Phosphate + 943 ADP + 943 GDP + 18 tRNA(Tyr) + 34 tRNA(Ala) + 14 tRNA(Arg) + 17 tRNA(Asn) + 7 tRNA(Cys) + 14 tRNA(Gln) + 29 tRNA(Gly) + 9 tRNA(His) + 49 tRNA(Ile) + 54 tRNA(Leu) + 15 tRNA(Lys) + 11 tRNA(Met) + 29 tRNA(Phe) + 23 tRNA(Pro) + 43 tRNA(Ser) + 31 tRNA(Thr) + 2 tRNA(Trp) + 39 tRNA(Val) + 17 tRNA(Asp) + 16 tRNA (Glu) + PAS_chr2-2_0160_peptide  (cytoplasm)

15692. r_PAS_chr2-2_0162_peptide_translation
   1398 H2O + 699 ATP + 699 GTP + 14 L-Tyrosyl-tRNA(Tyr) + 38 L-Alanyl-tRNA(Ala) + 5 L-Arginyl-tRNA(Arg) + 17 L-Asparaginyl-tRNA(Asn) + 3 L-Cysteinyl-tRNA(Cys) + 15 L-Glutaminyl-tRNA(Gln) + 26 Glycyl-tRNA(Gly) + 8 L-Histidyl-tRNA(His) + 20 L-Isoleucyl-tRNA(Ile) + 31 L-Leucyl-tRNA(Leu) + 29 L-Lysine-tRNA (Lys) + 3 L-Methionyl-tRNA (Met) + 17 L-Phenylalanyl-tRNA(Phe) + 20 L-Prolyl-tRNA(Pro) + 16 L-Seryl-tRNA(Ser) + 12 L-Threonyl-tRNA(Thr) + 2 L-Tryptophanyl-tRNA(Trp) + 30 L-Valyl-tRNA(Val) + 23 L-Aspartyl-tRNA(Asp) + 20 L-Glutamyl-tRNA(Glu) => 1398 H+ + 1398 Phosphate + 699 ADP + 699 GDP + 14 tRNA(Tyr) + 38 tRNA(Ala) + 5 tRNA(Arg) + 17 tRNA(Asn) + 3 tRNA(Cys) + 15 tRNA(Gln) + 26 tRNA(Gly) + 8 tRNA(His) + 20 tRNA(Ile) + 31 tRNA(Leu) + 29 tRNA(Lys) + 3 tRNA(Met) + 17 tRNA(Phe) + 20 tRNA(Pro) + 16 tRNA(Ser) + 12 tRNA(Thr) + 2 tRNA(Trp) + 30 tRNA(Val) + 23 tRNA(Asp) + 20 tRNA (Glu) + PAS_chr2-2_0162_peptide  (cytoplasm)

15693. r_PAS_chr2-2_0165_peptide_translation
   2018 H2O + 1009 ATP + 1009 GTP + 12 L-Tyrosyl-tRNA(Tyr) + 51 L-Alanyl-tRNA(Ala) + 30 L-Arginyl-tRNA(Arg) + 15 L-Asparaginyl-tRNA(Asn) + L-Cysteinyl-tRNA(Cys) + 27 L-Glutaminyl-tRNA(Gln) + 48 Glycyl-tRNA(Gly) + 6 L-Histidyl-tRNA(His) + 28 L-Isoleucyl-tRNA(Ile) + 48 L-Leucyl-tRNA(Leu) + 19 L-Lysine-tRNA (Lys) + 8 L-Methionyl-tRNA (Met) + 17 L-Phenylalanyl-tRNA(Phe) + 22 L-Prolyl-tRNA(Pro) + 23 L-Seryl-tRNA(Ser) + 36 L-Threonyl-tRNA(Thr) + 51 L-Valyl-tRNA(Val) + 28 L-Aspartyl-tRNA(Asp) + 34 L-Glutamyl-tRNA(Glu) => 2018 H+ + 2018 Phosphate + 1009 ADP + 1009 GDP + 12 tRNA(Tyr) + 51 tRNA(Ala) + 30 tRNA(Arg) + 15 tRNA(Asn) + tRNA(Cys) + 27 tRNA(Gln) + 48 tRNA(Gly) + 6 tRNA(His) + 28 tRNA(Ile) + 48 tRNA(Leu) + 19 tRNA(Lys) + 8 tRNA(Met) + 17 tRNA(Phe) + 22 tRNA(Pro) + 23 tRNA(Ser) + 36 tRNA(Thr) + 51 tRNA(Val) + 28 tRNA(Asp) + 34 tRNA (Glu) + PAS_chr2-2_0165_peptide  (cytoplasm)

15694. r_PAS_chr2-2_0168_peptide_translation
   1486 H2O + 743 ATP + 743 GTP + 12 L-Tyrosyl-tRNA(Tyr) + 36 L-Alanyl-tRNA(Ala) + 17 L-Arginyl-tRNA(Arg) + 15 L-Asparaginyl-tRNA(Asn) + 2 L-Cysteinyl-tRNA(Cys) + 9 L-Glutaminyl-tRNA(Gln) + 30 Glycyl-tRNA(Gly) + 4 L-Histidyl-tRNA(His) + 27 L-Isoleucyl-tRNA(Ile) + 31 L-Leucyl-tRNA(Leu) + 28 L-Lysine-tRNA (Lys) + 9 L-Methionyl-tRNA (Met) + 11 L-Phenylalanyl-tRNA(Phe) + 17 L-Prolyl-tRNA(Pro) + 26 L-Seryl-tRNA(Ser) + 17 L-Threonyl-tRNA(Thr) + 32 L-Valyl-tRNA(Val) + 21 L-Aspartyl-tRNA(Asp) + 27 L-Glutamyl-tRNA(Glu) => 1486 H+ + 1486 Phosphate + 743 ADP + 743 GDP + 12 tRNA(Tyr) + 36 tRNA(Ala) + 17 tRNA(Arg) + 15 tRNA(Asn) + 2 tRNA(Cys) + 9 tRNA(Gln) + 30 tRNA(Gly) + 4 tRNA(His) + 27 tRNA(Ile) + 31 tRNA(Leu) + 28 tRNA(Lys) + 9 tRNA(Met) + 11 tRNA(Phe) + 17 tRNA(Pro) + 26 tRNA(Ser) + 17 tRNA(Thr) + 32 tRNA(Val) + 21 tRNA(Asp) + 27 tRNA (Glu) + PAS_chr2-2_0168_peptide  (cytoplasm)

15695. r_PAS_chr2-2_0169_peptide_translation
   250 H2O + 125 ATP + 125 GTP + 2 L-Tyrosyl-tRNA(Tyr) + 6 L-Alanyl-tRNA(Ala) + 6 L-Arginyl-tRNA(Arg) + 3 L-Asparaginyl-tRNA(Asn) + L-Cysteinyl-tRNA(Cys) + L-Glutaminyl-tRNA(Gln) + 8 Glycyl-tRNA(Gly) + 6 L-Histidyl-tRNA(His) + 3 L-Leucyl-tRNA(Leu) + 2 L-Lysine-tRNA (Lys) + 2 L-Methionyl-tRNA (Met) + 6 L-Phenylalanyl-tRNA(Phe) + 2 L-Prolyl-tRNA(Pro) + L-Seryl-tRNA(Ser) + 2 L-Threonyl-tRNA(Thr) + 3 L-Tryptophanyl-tRNA(Trp) + 3 L-Valyl-tRNA(Val) + 2 L-Aspartyl-tRNA(Asp) + 3 L-Glutamyl-tRNA(Glu) => 250 H+ + 250 Phosphate + 125 ADP + 125 GDP + 2 tRNA(Tyr) + 6 tRNA(Ala) + 6 tRNA(Arg) + 3 tRNA(Asn) + tRNA(Cys) + tRNA(Gln) + 8 tRNA(Gly) + 6 tRNA(His) + 3 tRNA(Leu) + 2 tRNA(Lys) + 2 tRNA(Met) + 6 tRNA(Phe) + 2 tRNA(Pro) + tRNA(Ser) + 2 tRNA(Thr) + 3 tRNA(Trp) + 3 tRNA(Val) + 2 tRNA(Asp) + 3 tRNA (Glu) + PAS_chr2-2_0169_peptide  (cytoplasm)

15696. r_PAS_chr2-2_0174_peptide_translation
   1690 H2O + 845 ATP + 845 GTP + 12 L-Tyrosyl-tRNA(Tyr) + 30 L-Alanyl-tRNA(Ala) + 16 L-Arginyl-tRNA(Arg) + 26 L-Asparaginyl-tRNA(Asn) + 4 L-Cysteinyl-tRNA(Cys) + 15 L-Glutaminyl-tRNA(Gln) + 24 Glycyl-tRNA(Gly) + 8 L-Histidyl-tRNA(His) + 30 L-Isoleucyl-tRNA(Ile) + 37 L-Leucyl-tRNA(Leu) + 21 L-Lysine-tRNA (Lys) + 8 L-Methionyl-tRNA (Met) + 12 L-Phenylalanyl-tRNA(Phe) + 21 L-Prolyl-tRNA(Pro) + 44 L-Seryl-tRNA(Ser) + 37 L-Threonyl-tRNA(Thr) + 2 L-Tryptophanyl-tRNA(Trp) + 33 L-Valyl-tRNA(Val) + 30 L-Aspartyl-tRNA(Asp) + 12 L-Glutamyl-tRNA(Glu) => 1690 H+ + 1690 Phosphate + 845 ADP + 845 GDP + 12 tRNA(Tyr) + 30 tRNA(Ala) + 16 tRNA(Arg) + 26 tRNA(Asn) + 4 tRNA(Cys) + 15 tRNA(Gln) + 24 tRNA(Gly) + 8 tRNA(His) + 30 tRNA(Ile) + 37 tRNA(Leu) + 21 tRNA(Lys) + 8 tRNA(Met) + 12 tRNA(Phe) + 21 tRNA(Pro) + 44 tRNA(Ser) + 37 tRNA(Thr) + 2 tRNA(Trp) + 33 tRNA(Val) + 30 tRNA(Asp) + 12 tRNA (Glu) + PAS_chr2-2_0174_peptide  (cytoplasm)

15697. r_PAS_chr2-2_0177_peptide_translation
   974 H2O + 487 ATP + 487 GTP + 5 L-Tyrosyl-tRNA(Tyr) + 18 L-Alanyl-tRNA(Ala) + 15 L-Arginyl-tRNA(Arg) + 11 L-Asparaginyl-tRNA(Asn) + 4 L-Cysteinyl-tRNA(Cys) + 12 L-Glutaminyl-tRNA(Gln) + 18 Glycyl-tRNA(Gly) + 11 L-Histidyl-tRNA(His) + 17 L-Isoleucyl-tRNA(Ile) + 21 L-Leucyl-tRNA(Leu) + 15 L-Lysine-tRNA (Lys) + 3 L-Methionyl-tRNA (Met) + 6 L-Phenylalanyl-tRNA(Phe) + 13 L-Prolyl-tRNA(Pro) + 10 L-Seryl-tRNA(Ser) + 13 L-Threonyl-tRNA(Thr) + 5 L-Tryptophanyl-tRNA(Trp) + 15 L-Valyl-tRNA(Val) + 13 L-Aspartyl-tRNA(Asp) + 18 L-Glutamyl-tRNA(Glu) => 974 H+ + 974 Phosphate + 487 ADP + 487 GDP + 5 tRNA(Tyr) + 18 tRNA(Ala) + 15 tRNA(Arg) + 11 tRNA(Asn) + 4 tRNA(Cys) + 12 tRNA(Gln) + 18 tRNA(Gly) + 11 tRNA(His) + 17 tRNA(Ile) + 21 tRNA(Leu) + 15 tRNA(Lys) + 3 tRNA(Met) + 6 tRNA(Phe) + 13 tRNA(Pro) + 10 tRNA(Ser) + 13 tRNA(Thr) + 5 tRNA(Trp) + 15 tRNA(Val) + 13 tRNA(Asp) + 18 tRNA (Glu) + PAS_chr2-2_0177_peptide  (cytoplasm)

15698. r_PAS_chr2-2_0182_peptide_translation
   2390 H2O + 1195 ATP + 1195 GTP + 27 L-Tyrosyl-tRNA(Tyr) + 33 L-Alanyl-tRNA(Ala) + 18 L-Arginyl-tRNA(Arg) + 40 L-Asparaginyl-tRNA(Asn) + 7 L-Cysteinyl-tRNA(Cys) + 25 L-Glutaminyl-tRNA(Gln) + 40 Glycyl-tRNA(Gly) + 10 L-Histidyl-tRNA(His) + 45 L-Isoleucyl-tRNA(Ile) + 55 L-Leucyl-tRNA(Leu) + 37 L-Lysine-tRNA (Lys) + 9 L-Methionyl-tRNA (Met) + 26 L-Phenylalanyl-tRNA(Phe) + 27 L-Prolyl-tRNA(Pro) + 40 L-Seryl-tRNA(Ser) + 37 L-Threonyl-tRNA(Thr) + 12 L-Tryptophanyl-tRNA(Trp) + 31 L-Valyl-tRNA(Val) + 42 L-Aspartyl-tRNA(Asp) + 36 L-Glutamyl-tRNA(Glu) => 2390 H+ + 2390 Phosphate + 1195 ADP + 1195 GDP + 27 tRNA(Tyr) + 33 tRNA(Ala) + 18 tRNA(Arg) + 40 tRNA(Asn) + 7 tRNA(Cys) + 25 tRNA(Gln) + 40 tRNA(Gly) + 10 tRNA(His) + 45 tRNA(Ile) + 55 tRNA(Leu) + 37 tRNA(Lys) + 9 tRNA(Met) + 26 tRNA(Phe) + 27 tRNA(Pro) + 40 tRNA(Ser) + 37 tRNA(Thr) + 12 tRNA(Trp) + 31 tRNA(Val) + 42 tRNA(Asp) + 36 tRNA (Glu) + PAS_chr2-2_0182_peptide  (cytoplasm)

15699. r_PAS_chr2-2_0193_peptide_translation
   1518 H2O + 759 ATP + 759 GTP + 28 L-Tyrosyl-tRNA(Tyr) + 12 L-Alanyl-tRNA(Ala) + 14 L-Arginyl-tRNA(Arg) + 16 L-Asparaginyl-tRNA(Asn) + 10 L-Cysteinyl-tRNA(Cys) + 13 L-Glutaminyl-tRNA(Gln) + 19 Glycyl-tRNA(Gly) + 9 L-Histidyl-tRNA(His) + 37 L-Isoleucyl-tRNA(Ile) + 39 L-Leucyl-tRNA(Leu) + 23 L-Lysine-tRNA (Lys) + 11 L-Methionyl-tRNA (Met) + 26 L-Phenylalanyl-tRNA(Phe) + 7 L-Prolyl-tRNA(Pro) + 30 L-Seryl-tRNA(Ser) + 18 L-Threonyl-tRNA(Thr) + 10 L-Tryptophanyl-tRNA(Trp) + 25 L-Valyl-tRNA(Val) + 21 L-Aspartyl-tRNA(Asp) + 11 L-Glutamyl-tRNA(Glu) => 1518 H+ + 1518 Phosphate + 759 ADP + 759 GDP + 28 tRNA(Tyr) + 12 tRNA(Ala) + 14 tRNA(Arg) + 16 tRNA(Asn) + 10 tRNA(Cys) + 13 tRNA(Gln) + 19 tRNA(Gly) + 9 tRNA(His) + 37 tRNA(Ile) + 39 tRNA(Leu) + 23 tRNA(Lys) + 11 tRNA(Met) + 26 tRNA(Phe) + 7 tRNA(Pro) + 30 tRNA(Ser) + 18 tRNA(Thr) + 10 tRNA(Trp) + 25 tRNA(Val) + 21 tRNA(Asp) + 11 tRNA (Glu) + PAS_chr2-2_0193_peptide  (cytoplasm)